AGORA2 Helicobacter pylori UM037: N-glycan degradation
Organism: Helicobacter pylori UM037
3 reactions and 3 genes.
Reactions are grouped by the subsystem they have in other AGORA2 strains.

reaction | equation | compartment | EC | gene rule | PMID
ANANBGANANT: CMP-N-acetylneuraminate:alpha-N-acetylneuraminyl-2,3-beta-D-galactoside alpha-2,8-N-acetylneuraminyltransferase | CMP-N-acetyl-beta-neuraminate(2-) + alpha-N-acetylneuraminosyl-(2->3)-beta-D-galactosyl-(1->4)-beta-D-glucosylceramide(1-) <-> CMP + GD3 + H+ | cytoplasm | - | N198_RS17175 | -
ANANGAANT: CMP-N-acetylneuraminate:alpha-N-acetylneuraminyl-2,3-beta-D-galactoside alpha-2,8-N-acetylneuraminyltransferase | alpha-N-Acetylneuraminyl-2,3-beta-D-galactosyl-R + CMP-N-acetyl-beta-neuraminate(2-) <-> alpha-N-Acetylneuraminyl-2,8-alpha-N-acetylneuraminyl-2,3-beta-D- galactosyl-R + CMP + H+ | cytoplasm | - | N198_RS17175 | -
GALGGT: UDP-alpha-D-galactose:D-galactosyl-(1->4)-beta-D-glucosyl-R 3-beta-galactosyltransferase | D-Galactosyl-1,4-beta-D-glucosyl-R + UDP-D-galactose(2-) <-> D-Galactosyl-1,3-beta-D-galactosyl-1,4-beta-D-glucosyl-R + H+ + UDP | cytoplasm | - | N198_RS10830 or WP_015644178.1 | -